Gut microbiome atlas model msp_1081: Fatty acid elongation
Organism: Fusobacterium gonidiaformans (metagenomic species pangenome msp_1081)
7 reactions.
The model file names no subsystems; reactions are grouped by the subsystem or pathway that their identifiers have in BiGG, VMH, KEGG or MetaCyc, so a group may be only a fragment of its pathway.

reaction | equation | compartment | EC | gene rule | PMID
Acetyl-CoA:acetyl-CoA C-acetyltransferase | CoA + 3-Oxohexanoyl-CoA => Acetyl-CoA + Butyryl-CoA | cytosol | 2.3.1.9, 2.3.1.16 | - | -
(S)-3-Hydroxydodecanoyl-CoA hydro-lyase | (S)-3-Hydroxydodecanoyl-CoA <=> H2O + (2E)-Dodecenoyl-CoA | cytosol | 4.2.1.17, 4.2.1.74 | - | -
(S)-3-Hydroxyhexadecanoyl-CoA hydro-lyase | (S)-3-Hydroxyhexadecanoyl-CoA <=> H2O + (2E)-Hexadecenoyl-CoA | cytosol | 4.2.1.17, 4.2.1.74 | - | -
(S)-3-Hydroxytetradecanoyl-CoA hydro-lyase | (S)-3-Hydroxytetradecanoyl-CoA <=> H2O + (2E)-Tetradecenoyl-CoA | cytosol | 4.2.1.17, 4.2.1.74 | - | -
(S)-Hydroxydecanoyl-CoA hydro-lyase | (S)-Hydroxydecanoyl-CoA <=> H2O + (2E)-Decenoyl-CoA | cytosol | 4.2.1.17, 4.2.1.74 | - | -
(S)-Hydroxyoctanoyl-CoA hydro-lyase | (S)-Hydroxyoctanoyl-CoA <=> H2O + (2E)-Octenoyl-CoA | cytosol | 4.2.1.17, 4.2.1.74 | - | -
(S)-Hydroxyhexanoyl-CoA hydro-lyase | (S)-Hydroxyhexanoyl-CoA <=> H2O + (2E)-Hexenoyl-CoA | cytosol | 4.2.1.17, 4.2.1.74 | - | -